Fatty acid biosynthesis - Pseudomonas sp. ML2-2023-6
KEGG pathway psmz00061
Organism: Pseudomonas sp. ML2-2023-6 (Prokaryotes > Bacteria > other Gammaproteobacteria > Pseudomonas)
Derived from the reference map by orthology, which does not show that the pathway is active here.
Only part of this genome's gene assignments is listed here.
Class: Metabolism > Lipid metabolism

Fatty acid biosynthesis, elongation (module M00083, complete in this genome)
1) Acetyl-[acyl-carrier protein] + Malonyl-[acyl-carrier protein] => Acetoacetyl-[acp]. Acetyl-[acyl-carrier protein] + Malonyl-[acyl-carrier protein] <=> Acetoacetyl-[acp] + CO2 + Acyl-carrier protein (R04355, EC 2.3.1.179, 2.3.1.41). Catalysed by 3-oxoacyl-[acyl-carrier-protein] synthase I: fabB (V6L79_19960); 3-oxoacyl-[acyl-carrier-protein] synthase II: fabF (V6L79_18160).
2) Acetoacetyl-[acp] <=> (3R)-3-Hydroxybutanoyl-[acyl-carrier protein]. Reaction R04533.
3) (3R)-3-Hydroxybutanoyl-[acyl-carrier protein] <=> But-2-enoyl-[acyl-carrier protein]. (3R)-3-Hydroxybutanoyl-[acyl-carrier protein] <=> But-2-enoyl-[acyl-carrier protein] + H2O (R04428, EC 4.2.1.59). Catalysed by 3-hydroxyacyl-[acyl-carrier protein] dehydratase / trans-2-decenoyl-[acyl-carrier protein] isomerase: fabA (V6L79_19955); 3-hydroxyacyl-[acyl-carrier-protein] dehydratase: fabZ (V6L79_22355).
4) But-2-enoyl-[acyl-carrier protein] <=> Butyryl-[acp]. Butyryl-[acp] + NAD+ <=> But-2-enoyl-[acyl-carrier protein] + NADH + H+ (R04429, EC 1.3.1.9). Catalysed by enoyl-[acyl-carrier protein] reductase I: fabI (V6L79_20435). Alternatively: Butyryl-[acp] + NADP+ <=> But-2-enoyl-[acyl-carrier protein] + NADPH + H+ (R04430, EC 1.3.1.10). Catalysed by enoyl-[acyl-carrier protein] reductase I: fabI.
5) Butyryl-[acp] + Malonyl-[acyl-carrier protein] => 3-Oxohexanoyl-[acp]. Butyryl-[acp] + Malonyl-[acyl-carrier protein] <=> 3-Oxohexanoyl-[acp] + CO2 + Acyl-carrier protein (R04952, EC 2.3.1.179, 2.3.1.41). Catalysed by 3-oxoacyl-[acyl-carrier-protein] synthase I: fabB; 3-oxoacyl-[acyl-carrier-protein] synthase II: fabF.
6) 3-Oxohexanoyl-[acp] <=> (3R)-3-Hydroxyhexanoyl-[acyl-carrier protein]. Reaction R04953.
7) (3R)-3-Hydroxyhexanoyl-[acyl-carrier protein] <=> trans-Hex-2-enoyl-[acp]. (3R)-3-Hydroxyhexanoyl-[acyl-carrier protein] <=> trans-Hex-2-enoyl-[acp] + H2O (R04954, EC 4.2.1.59). Catalysed by 3-hydroxyacyl-[acyl-carrier protein] dehydratase / trans-2-decenoyl-[acyl-carrier protein] isomerase: fabA; 3-hydroxyacyl-[acyl-carrier-protein] dehydratase: fabZ.
8) trans-Hex-2-enoyl-[acp] <=> Hexanoyl-[acp]. Hexanoyl-[acp] + NAD+ <=> trans-Hex-2-enoyl-[acp] + NADH + H+ (R04955, EC 1.3.1.9). Catalysed by enoyl-[acyl-carrier protein] reductase I: fabI. Alternatively: Hexanoyl-[acp] + NADP+ <=> trans-Hex-2-enoyl-[acp] + NADPH + H+ (R04956, EC 1.3.1.10). Catalysed by enoyl-[acyl-carrier protein] reductase I: fabI.
9) Hexanoyl-[acp] + Malonyl-[acyl-carrier protein] => 3-Oxooctanoyl-[acp]. Hexanoyl-[acp] + Malonyl-[acyl-carrier protein] <=> 3-Oxooctanoyl-[acp] + CO2 + Acyl-carrier protein (R04957, EC 2.3.1.179, 2.3.1.41). Catalysed by 3-oxoacyl-[acyl-carrier-protein] synthase I: fabB; 3-oxoacyl-[acyl-carrier-protein] synthase II: fabF.
10) 3-Oxooctanoyl-[acp] <=> (3R)-3-Hydroxyoctanoyl-[acyl-carrier protein]. Reaction R04536.
11) (3R)-3-Hydroxyoctanoyl-[acyl-carrier protein] <=> trans-Oct-2-enoyl-[acp]. (3R)-3-Hydroxyoctanoyl-[acyl-carrier protein] <=> trans-Oct-2-enoyl-[acp] + H2O (R04537, EC 4.2.1.59). Catalysed by 3-hydroxyacyl-[acyl-carrier protein] dehydratase / trans-2-decenoyl-[acyl-carrier protein] isomerase: fabA; 3-hydroxyacyl-[acyl-carrier-protein] dehydratase: fabZ.
12) trans-Oct-2-enoyl-[acp] <=> Octanoyl-[acp]. Octanoyl-[acp] + NAD+ <=> trans-Oct-2-enoyl-[acp] + NADH + H+ (R04958, EC 1.3.1.9). Catalysed by enoyl-[acyl-carrier protein] reductase I: fabI. Alternatively: Octanoyl-[acp] + NADP+ <=> trans-Oct-2-enoyl-[acp] + NADPH + H+ (R04959, EC 1.3.1.10). Catalysed by enoyl-[acyl-carrier protein] reductase I: fabI.
13) Octanoyl-[acp] + Malonyl-[acyl-carrier protein] => 3-Oxodecanoyl-[acp]. Octanoyl-[acp] + Malonyl-[acyl-carrier protein] <=> 3-Oxodecanoyl-[acp] + CO2 + Acyl-carrier protein (R04960, EC 2.3.1.179, 2.3.1.41). Catalysed by 3-oxoacyl-[acyl-carrier-protein] synthase I: fabB; 3-oxoacyl-[acyl-carrier-protein] synthase II: fabF.
14) 3-Oxodecanoyl-[acp] <=> (3R)-3-Hydroxydecanoyl-[acyl-carrier protein]. Reaction R04534.
15) (3R)-3-Hydroxydecanoyl-[acyl-carrier protein] <=> trans-Dec-2-enoyl-[acp]. (3R)-3-Hydroxydecanoyl-[acyl-carrier protein] <=> trans-Dec-2-enoyl-[acp] + H2O (R04535, EC 4.2.1.59). Catalysed by 3-hydroxyacyl-[acyl-carrier protein] dehydratase / trans-2-decenoyl-[acyl-carrier protein] isomerase: fabA; 3-hydroxyacyl-[acyl-carrier-protein] dehydratase: fabZ.
16) trans-Dec-2-enoyl-[acp] <=> Decanoyl-[acp]. Decanoyl-[acp] + NAD+ <=> trans-Dec-2-enoyl-[acp] + NADH + H+ (R04961, EC 1.3.1.9). Catalysed by enoyl-[acyl-carrier protein] reductase I: fabI. Alternatively: Decanoyl-[acp] + NADP+ <=> trans-Dec-2-enoyl-[acp] + NADPH + H+ (R04962, EC 1.3.1.10). Catalysed by enoyl-[acyl-carrier protein] reductase I: fabI.
17) Decanoyl-[acp] + Malonyl-[acyl-carrier protein] => 3-Oxododecanoyl-[acp]. Decanoyl-[acp] + Malonyl-[acyl-carrier protein] <=> 3-Oxododecanoyl-[acp] + CO2 + Acyl-carrier protein (R04963, EC 2.3.1.179, 2.3.1.41). Catalysed by 3-oxoacyl-[acyl-carrier-protein] synthase I: fabB; 3-oxoacyl-[acyl-carrier-protein] synthase II: fabF.
18) 3-Oxododecanoyl-[acp] <=> (3R)-3-Hydroxydodecanoyl-[acyl-carrier protein]. Reaction R04964.
19) (3R)-3-Hydroxydodecanoyl-[acyl-carrier protein] <=> trans-Dodec-2-enoyl-[acp]. (3R)-3-Hydroxydodecanoyl-[acyl-carrier protein] <=> trans-Dodec-2-enoyl-[acp] + H2O (R04965, EC 4.2.1.59). Catalysed by 3-hydroxyacyl-[acyl-carrier protein] dehydratase / trans-2-decenoyl-[acyl-carrier protein] isomerase: fabA; 3-hydroxyacyl-[acyl-carrier-protein] dehydratase: fabZ.
20) trans-Dodec-2-enoyl-[acp] <=> Dodecanoyl-[acyl-carrier protein]. Dodecanoyl-[acyl-carrier protein] + NAD+ <=> trans-Dodec-2-enoyl-[acp] + NADH + H+ (R04724, EC 1.3.1.9). Catalysed by enoyl-[acyl-carrier protein] reductase I: fabI. Alternatively: Dodecanoyl-[acyl-carrier protein] + NADP+ <=> trans-Dodec-2-enoyl-[acp] + NADPH + H+ (R04725, EC 1.3.1.10). Catalysed by enoyl-[acyl-carrier protein] reductase I: fabI.
21) Dodecanoyl-[acyl-carrier protein] + Malonyl-[acyl-carrier protein] => 3-Oxotetradecanoyl-[acp]. Dodecanoyl-[acyl-carrier protein] + Malonyl-[acyl-carrier protein] <=> 3-Oxotetradecanoyl-[acp] + CO2 + Acyl-carrier protein (R04726, EC 2.3.1.179, 2.3.1.41). Catalysed by 3-oxoacyl-[acyl-carrier-protein] synthase I: fabB; 3-oxoacyl-[acyl-carrier-protein] synthase II: fabF.
22) 3-Oxotetradecanoyl-[acp] <=> (3R)-3-Hydroxytetradecanoyl-[acyl-carrier protein]. Reaction R04566.
23) (3R)-3-Hydroxytetradecanoyl-[acyl-carrier protein] <=> trans-Tetradec-2-enoyl-[acp]. (3R)-3-Hydroxytetradecanoyl-[acyl-carrier protein] <=> trans-Tetradec-2-enoyl-[acp] + H2O (R04568, EC 4.2.1.59). Catalysed by 3-hydroxyacyl-[acyl-carrier protein] dehydratase / trans-2-decenoyl-[acyl-carrier protein] isomerase: fabA; 3-hydroxyacyl-[acyl-carrier-protein] dehydratase: fabZ.
24) trans-Tetradec-2-enoyl-[acp] <=> Tetradecanoyl-[acp]. Tetradecanoyl-[acp] + NAD+ <=> trans-Tetradec-2-enoyl-[acp] + NADH + H+ (R04966, EC 1.3.1.9). Catalysed by enoyl-[acyl-carrier protein] reductase I: fabI. Alternatively: Tetradecanoyl-[acp] + NADP+ <=> trans-Tetradec-2-enoyl-[acp] + NADPH + H+ (R04967, EC 1.3.1.10). Catalysed by enoyl-[acyl-carrier protein] reductase I: fabI.
25) Tetradecanoyl-[acp] + Malonyl-[acyl-carrier protein] => 3-Oxohexadecanoyl-[acp]. Tetradecanoyl-[acp] + Malonyl-[acyl-carrier protein] <=> 3-Oxohexadecanoyl-[acp] + CO2 + Acyl-carrier protein (R04968, EC 2.3.1.179, 2.3.1.41). Catalysed by 3-oxoacyl-[acyl-carrier-protein] synthase I: fabB; 3-oxoacyl-[acyl-carrier-protein] synthase II: fabF.
26) 3-Oxohexadecanoyl-[acp] <=> (3R)-3-Hydroxypalmitoyl-[acyl-carrier protein]. Reaction R04543.
27) (3R)-3-Hydroxypalmitoyl-[acyl-carrier protein] <=> trans-Hexadec-2-enoyl-[acp]. (3R)-3-Hydroxypalmitoyl-[acyl-carrier protein] <=> trans-Hexadec-2-enoyl-[acp] + H2O (R04544, EC 4.2.1.59). Catalysed by 3-hydroxyacyl-[acyl-carrier protein] dehydratase / trans-2-decenoyl-[acyl-carrier protein] isomerase: fabA; 3-hydroxyacyl-[acyl-carrier-protein] dehydratase: fabZ.
28) trans-Hexadec-2-enoyl-[acp] <=> Hexadecanoyl-[acp]. Hexadecanoyl-[acp] + NAD+ <=> trans-Hexadec-2-enoyl-[acp] + NADH + H+ (R04969, EC 1.3.1.9). Catalysed by enoyl-[acyl-carrier protein] reductase I: fabI. Alternatively: Hexadecanoyl-[acp] + NADP+ <=> trans-Hexadec-2-enoyl-[acp] + NADPH + H+ (R04970, EC 1.3.1.10). Catalysed by enoyl-[acyl-carrier protein] reductase I: fabI.

Further reactions
Acetyl-CoA <=> Malonyl-CoA. ATP + Acetyl-CoA + HCO3- <=> ADP + Orthophosphate + Malonyl-CoA (R00742, EC 6.4.1.2). Catalysed by acetyl-CoA carboxylase, biotin carboxylase subunit: accC (V6L79_00340); acetyl-CoA carboxylase carboxyl transferase subunit beta: accD (V6L79_13090); acetyl-CoA carboxylase biotin carboxyl carrier protein: accB (V6L79_00335).
Malonyl-CoA => Malonyl-[acyl-carrier protein]. Malonyl-CoA + Acyl-carrier protein <=> CoA + Malonyl-[acyl-carrier protein] (R01626, EC 2.3.1.39). Catalysed by [acyl-carrier-protein] S-malonyltransferase: fabD (V6L79_09600).
Hexadecanoic acid => Palmitoyl-CoA. ATP + Hexadecanoic acid + CoA <=> AMP + Palmitoyl-CoA + Diphosphate (R01280, EC 6.2.1.3). Catalysed by long-chain-fatty-acid---CoA ligase: fadD1 (V6L79_21710), fadD2 (V6L79_21715).
Acyl-[acyl-carrier protein] + Malonyl-[acyl-carrier protein] => 3-Oxoacyl-[acyl-carrier protein]. Acyl-[acyl-carrier protein] + Malonyl-[acyl-carrier protein] <=> 3-Oxoacyl-[acyl-carrier protein] + CO2 + Acyl-carrier protein (R02768, EC 2.3.1.179, 2.3.1.41). Catalysed by 3-oxoacyl-[acyl-carrier-protein] synthase I: fabB; 3-oxoacyl-[acyl-carrier-protein] synthase II: fabF.
(3R)-3-Hydroxyacyl-[acyl-carrier protein] <=> trans-2,3-Dehydroacyl-[acyl-carrier protein]. (3R)-3-Hydroxyacyl-[acyl-carrier protein] <=> trans-2,3-Dehydroacyl-[acyl-carrier protein] + H2O (R10208, EC 4.2.1.59). Catalysed by 3-hydroxyacyl-[acyl-carrier protein] dehydratase / trans-2-decenoyl-[acyl-carrier protein] isomerase: fabA; 3-hydroxyacyl-[acyl-carrier-protein] dehydratase: fabZ.
trans-2,3-Dehydroacyl-[acyl-carrier protein] <=> Acyl-[acyl-carrier protein]. Acyl-[acyl-carrier protein] + NAD+ <=> trans-2,3-Dehydroacyl-[acyl-carrier protein] + NADH + H+ (R01403, EC 1.3.1.9). Catalysed by enoyl-[acyl-carrier protein] reductase I: fabI.
trans-2,3-Dehydroacyl-[acyl-carrier protein] <=> Acyl-[acyl-carrier protein]. Acyl-[acyl-carrier protein] + NADP+ <=> trans-2,3-Dehydroacyl-[acyl-carrier protein] + NADPH + H+ (R01404, EC 1.3.1.10). Catalysed by enoyl-[acyl-carrier protein] reductase I: fabI.
Hexadecanoyl-[acp] + Malonyl-[acyl-carrier protein] => 3-Oxostearoyl-[acp]. Hexadecanoyl-[acp] + Malonyl-[acyl-carrier protein] <=> 3-Oxostearoyl-[acp] + Acyl-carrier protein + CO2 (R07762, EC 2.3.1.179, 2.3.1.41). Catalysed by 3-oxoacyl-[acyl-carrier-protein] synthase I: fabB; 3-oxoacyl-[acyl-carrier-protein] synthase II: fabF.
(3R)-3-Hydroxyoctadecanoyl-[acyl-carrier protein] <=> (2E)-Octadecenoyl-[acp]. (3R)-3-Hydroxyoctadecanoyl-[acyl-carrier protein] <=> (2E)-Octadecenoyl-[acp] + H2O (R07764, EC 2.3.1.-, 4.2.1.-). Catalysed by 3-hydroxyacyl-[acyl-carrier-protein] dehydratase: fabZ.
(2E)-Octadecenoyl-[acp] <=> Octadecanoyl-[acyl-carrier protein]. (2E)-Octadecenoyl-[acp] + NADH + H+ <=> Octadecanoyl-[acyl-carrier protein] + NAD+ (R07765, EC 1.3.1.9). Catalysed by enoyl-[acyl-carrier protein] reductase I: fabI.
trans-Dec-2-enoyl-[acp] <=> cis-Dec-3-enoyl-[acp] (R07639, EC 5.3.3.14). Catalysed by 3-hydroxyacyl-[acyl-carrier protein] dehydratase / trans-2-decenoyl-[acyl-carrier protein] isomerase: fabA.
Long-chain fatty acid => Long-chain acyl-CoA. ATP + Long-chain fatty acid + CoA <=> AMP + Diphosphate + Long-chain acyl-CoA (R00390, EC 6.2.1.3). Catalysed by long-chain-fatty-acid---CoA ligase: fadD1, fadD2.

Modules complete in this genome
beta-Oxidation, acyl-CoA synthesis (M00086)
Fatty acid biosynthesis, elongation (M00083)
